Polyprenyl Metabolism in an organism or community that the file does not name
Subsystem of SRR9220590.asm1 (Gibbons-Lab/2021_microbiome_course_data), a genome-scale metabolic model of an organism or community that the file does not name. It holds 6 reactions and 3 genes.
The model file names no subsystems; reactions are grouped by the subsystem or pathway that their identifiers have in BiGG, VMH, KEGG or MetaCyc, so a group may be only a fragment of its pathway.

1. HMEDS
   2-C-methyl-D-erythritol 2,4-cyclodiphosphate + 2 Reduced ferredoxin => 2 Oxidized ferredoxin + H2O + Hmbpp c  (cytosol)
   Genes: k141_103_59

2. HMEDR
   2 H+ + Hmbpp c + Nicotinamide adenine dinucleotide - reduced => H2O + Isopentenyl diphosphate + Nicotinamide adenine dinucleotide  (cytosol)
   Genes: k141_62_61

3. Decaprenyl synthase (DPPS), EC 2.5.1.91
   Farnesyl diphosphate + 7 Isopentenyl diphosphate => All trans Decaprenyl diphosphate + 7 Diphosphate  (cytosol)
   Genes: k141_67_14
   Rhea 27802, 27803; KEGG R09249; MetaNetX MNXR97778

4. Undecaprenyl-diphosphate synthase (UDPDPS)
   All trans Decaprenyl diphosphate + Isopentenyl diphosphate + H+ => Diphosphate + Undecaprenyl diphosphate  (cytosol)
   Genes: k141_67_14
   MetaNetX MNXR105052

5. IPDPUDCT
   Geranylgeranyl diphosphate + 7 Isopentenyl diphosphate + H+ => 7 Diphosphate + Undecaprenyl diphosphate  (cytosol)
   Genes: k141_67_14

6. 2C-methyl-D-erythritol 2,4 cyclodiphosphate dehydratase (MECDPDH)
   2-C-methyl-D-erythritol 2,4-cyclodiphosphate + H+ => 1-hydroxy-2-methyl-2-(E)-butenyl 4-diphosphate + H2O  (cytosol)
   Genes: k141_103_59
   MetaNetX MNXR101447